Peptidoglycan biosynthesis in Lactobacillus taiwanensis
Subsystem of Lactobacillus taiwanensis strain 111k (Tjmoutinho/Lactobacillus), a genome-scale metabolic model of Lactobacillus taiwanensis. It holds 7 reactions and 4 genes.
The model file names no subsystems; reactions are grouped by the subsystem or pathway that their identifiers have in BiGG, VMH, KEGG or MetaCyc, so a group may be only a fragment of its pathway.

- ATP + L-Lysine + UDP-N-acetylmuramoyl-L-alanyl-D-glutamate <=> ADP + Phosphate + H+ + UDP-N-acetylmuramoyl-L-alanyl-D-glutamyl-L-lysine in the cytosol. UDP-N-acetylmuramoyl-L-alanyl-D-glutamate:L-lysine gamma-ligase (ADP-forming) (EC 6.3.2.7), encoded by 508451_._19_._peg_._1682.
- H2O + Bactoprenyl diphosphate => Phosphate + 2 H+ + Undecaprenylphosphate in the cytosol. Undecaprenyl-diphosphate phosphohydrolase (EC 3.6.1.27), no gene assigned.
- Undecaprenylphosphate + UDPMurAc(oyl-L-Ala-D-gamma-Glu-L-Lys-D-Ala-D-Ala) <=> UMP + MurAc(oyl-L-Ala-D-gamma-Glu-L-Lys-D-Ala-D-Ala)-diphospho- undecaprenol in the cytosol. UDPMurAc(oyl-L-Ala-D-gamma-Glu-L-Lys-D-Ala-D-Ala):undecaprenyl-phosphate phospho-N-acetylmuramoyl-pentapeptide-transferase (EC 2.7.8.13), encoded by 508451_._19_._peg_._1885.
- Undecaprenylphosphate + UDP-N-acetylmuramoyl-L-alanyl-D-glutamyl-6-carboxy-L-lysyl-D-alanyl- D-alanine <=> UMP + Undecaprenyl-diphospho-N-acetylmuramoyl-L-alanyl-D-glutamyl-meso-2-6-diaminopimeloyl-D-alanyl-D-alanine in the cytosol. UDP-N-acetylmuramoyl-L-alanyl-gamma-D-glutamyl-meso-2,6-diaminopimeloyl-D-alanyl-D-alanine:undecaprenyl-phosphate phospho-N-acetylmuramoyl-pentapeptide-transferase (EC 2.7.8.13), encoded by 508451_._19_._peg_._1885.
- UDP-N-acetylglucosamine + Undecaprenyl-diphospho-N-acetylmuramoyl-L-alanyl-D-glutamyl-meso-2-6-diaminopimeloyl-D-alanyl-D-alanine <=> UDP + Undecaprenyl-diphospho-N-acetylmuramoyl--N-acetylglucosamine-L-ala-D-glu-meso-2-6-diaminopimeloyl-D-ala-D-ala in the cytosol. UDP-N-acetyl-D-glucosamine:undecaprenyl-diphospho-N-acetylmuramoyl-L-alanyl-gamma-D-glutamyl-meso-2,6-diaminopimeloyl-D-alanyl-D-alanine 4-beta-N-acetylglucosaminlytransferase (EC 2.4.1.227), encoded by 508451_._19_._peg_._1883.
- UDP-N-acetylglucosamine + MurAc(oyl-L-Ala-D-gamma-Glu-L-Lys-D-Ala-D-Ala)-diphospho- undecaprenol <=> UDP + Undecaprenyl-diphospho-N-acetylmuramoyl-(N-acetylglucosamine)-L-alanyl-gamma-D-glutamyl-L-lysyl-D-alanyl-D-alanine in the cytosol. UDP-N-acetyl-D-glucosamine:N-acetyl-alpha-D-muramyl(oyl-L-Ala-gamma-D-Glu-L-Lys-D-Ala-D-Ala)-diphosphoundecaprenol 4-beta-N-acetylglucosaminlytransferase (EC 2.4.1.227), encoded by 508451_._19_._peg_._1883.
- ATP + NH3 + Undecaprenyl-diphospho-N-acetylmuramoyl-(N-acetylglucosamine)-L-alanyl-gamma-D-glutamyl-L-lysyl-D-alanyl-D-alanine => ADP + Phosphate + H+ + Undecaprenyl-diphospho-N-acetylmuramoyl-(N-acetylglucosamine)-L-alanyl-D-isoglutaminyl-L-lysyl-D-alanyl-D-alanine in the cytosol. Undecaprenyl-diphospho-N-acetylmuramoyl-(N-acetylglucosamine)-L-alanyl-gamma-D-glutamyl-L-lysyl-D-alanyl-D-alanine:ammonia ligase (ADP-forming) (EC 6.3.5.-), encoded by 508451_._19_._peg_._1676.

Genes: 508451_._19_._peg_._1883, 508451_._19_._peg_._1885, 508451_._19_._peg_._1682, 508451_._19_._peg_._1676